Toluene degradation in Enterobacter asburiae (strain LF7a)
Subsystem of Path2Models BMID000000141014, a genome-scale metabolic model of Enterobacter asburiae (strain LF7a). It holds 6 reactions and 5 genes.
The model assigns no subsystems; reactions are grouped by the KEGG pathway of their KEGG reaction, so a group may be only a fragment of its pathway. Arrows are two-way because the pipeline did not curate directions.

1. 4-Methylmuconolactone lyase (decyclizing), EC 5.5.1.1, 5.5.1.7
   H(+) + 3-methyl-cis,cis-muconate ⇌ 4-carboxylatomethyl-4-methylbut-2-en-1,4-olide(1-)  (intracellular)
   Genes: Entas_2470

2. 4-Methylcatechol:oxygen 1,2-oxidoreductase(decyclizing), EC 1.13.11.1
   2 H(+) + 3-methyl-cis,cis-muconate ⇌ dioxygen + 4-methylcatechol  (intracellular)
   Genes: Entas_2468

3. Toluene,NADPH:oxogen oxidoreductase (3-hydroxylating), EC 1.14.13.-
   H2O + 3-phenylphenol + NADP(+) ⇌ H(+) + dioxygen + NADPH + toluene  (intracellular)
   Genes: Entas_1216

4. dienelactone hydrolase, EC 3.1.1.45
   H2O + 3-Chloro-2-methyldienelactone ⇌ H(+) + 3-chloro-2-methyl-maleylacetate  (intracellular)
   Genes: Entas_3673 or Entas_4246

5. dienelactone hydrolase, EC 3.1.1.-, 3.1.1.45
   H2O + 2-chloro-5-methyl-dienelactone ⇌ H(+) + 2-chloro-5-methyl-maleylacetate  (intracellular)
   Genes: Entas_3673 or Entas_4246

6. muconate cycloisomerase, EC 5.5.1.1
   H(+) + 3-methyl-cis,cis-muconate ⇌ 4-carboxylatomethyl-3-methylbut-2-en-1,4-olide(1-)  (intracellular)
   Genes: Entas_2470